S1SBMLmodel (Benjamin-Reyes-S/MitoCore-curation-workflow): Creatine ATP buffer
Organism: Homo sapiens
4 reactions and 3 genes.

1. CKc ATP + Creatine --> ADP + Phosphocreatine, EC 2.7.3.2
   ATP [cytosol] + Creatine [cytosol] + 0.000116705 prot_pool pseudometabolite for unmeasured proteins [autoPACMEN] => ADP [cytosol] + Phosphocreatine [cytosol]
   Genes: CKB or CKM

2. CKc ATP + Creatine --> ADP + Phosphocreatine, EC 2.7.3.2
   ADP [cytosol] + Phosphocreatine [cytosol] + 0.000133096 prot_pool pseudometabolite for unmeasured proteins [autoPACMEN] => ATP [cytosol] + Creatine [cytosol]
   Genes: CKB or CKM

3. CK ATP + Creatine --> ADP + Phosphocreatine, EC 2.7.3.2
   ATP [mitochondrion] + Creatine [mitochondrion] + 0.000130005 prot_pool pseudometabolite for unmeasured proteins [autoPACMEN] => ADP [mitochondrion] + Phosphocreatine [mitochondrion]
   Genes: CKMT2

4. CK ATP + Creatine --> ADP + Phosphocreatine, EC 2.7.3.2
   ADP [mitochondrion] + Phosphocreatine [mitochondrion] + 0.000114744 prot_pool pseudometabolite for unmeasured proteins [autoPACMEN] => ATP [mitochondrion] + Creatine [mitochondrion]
   Genes: CKMT2